THRBIOSYN-GS in an organism or community that the file does not name
Subsystem of filtered-Reactions.tbl (DriesClose/Validation-PaRMMoSaHN), a genome-scale metabolic model of an organism or community that the file does not name. It holds 7 reactions and 5 genes.

- ATP + L-Aspartate <-> ADP + 4-Phospho-L-aspartate in the cytosol. ATP:L-aspartate 4-phosphotransferase (EC 2.7.2.4), encoded by MAHDIM_04450.
- Phosphate + NADP + L-Aspartate4-semialdehyde <-> H+ + NADPH + 4-Phospho-L-aspartate in the cytosol. L-Aspartate-4-semialdehyde:NADP+ oxidoreductase (phosphorylating) (EC 1.2.1.11), encoded by MAHDIM_09135.
- H+ + NADH + L-Aspartate4-semialdehyde -> NAD + L-Homoserine in the cytosol. L-Homoserine:NAD+ oxidoreductase (EC 1.1.1.3), encoded by MAHDIM_06600.
- ATP + L-Homoserine -> H+ + ADP + O-Phospho-L-homoserine in the cytosol. ATP:L-homoserine O-phosphotransferase (EC 2.7.1.39), encoded by MAHDIM_06605.
- H2O + O-Phospho-L-homoserine <-> Phosphate + L-Threonine in the cytosol. O-phospho-L-homoserine phosphate-lyase (adding water;L-threonine-forming) (EC 4.2.3.1), encoded by MAHDIM_12010.
- H+ + NADPH + L-Aspartate4-semialdehyde -> NADP + L-Homoserine in the cytosol. L-Homoserine:NADP+ oxidoreductase (EC 1.1.1.3), encoded by MAHDIM_06600.
- H2O + 4-(Phosphonooxy)-threonine <-> Phosphate + 4-Hydroxy-L-threonine in the cytosol. O-Phospho-4-hydroxy-L-threonine phospho-lyase (adding water) (EC 4.2.3.1), encoded by MAHDIM_12010.